molybdenum cofactor biosynthesis in Ruminococcus sp.
Subsystem of Generated by homology with MetaCyc database (JunGeng/Microbiota-D3), a genome-scale metabolic model of Ruminococcus sp.. It holds 5 reactions and 8 genes.

1. cysteine desulfurase;L-cysteine:[protein cysteine] sulfurtransferase
   L-cysteine + -Cys- => L-alanine + C15812  (system)
   Genes: YP_007784832.1 or YP_007784921.1

2. molybdopterin adenylyltransferase, EC 2.7.7.75
   ATP + molybdopterin + H+ => molybdopterin adenine dinucleotide + diphosphate  (system)
   Genes: YP_007784195.1 or YP_007784320.1

3. molybdopterin molybdotransferase, EC 2.10.1.1
   molybdate + molybdopterin adenine dinucleotide + H+ => AMP + MoO2-molybdopterin cofactor + H2O  (system)
   Genes: YP_007784195.1 or YP_007784320.1 or YP_007784326.1

4. GTP 3',8'-cyclase, EC 4.1.99.22
   A(H2) + GTP + S-Adenosyl-L-methionine => an oxidized electron carrier + 5'-deoxyadenosine + (8S)-3',8-cyclo-7,8-dihydroguanosine 5'-triphosphate + L-methionine + H+  (system)
   Genes: YP_007784196.1 or YP_007784321.1

5. cyclic pyranopterin monophosphate synthase, EC 4.6.1.17
   (8S)-3',8-cyclo-7,8-dihydroguanosine 5'-triphosphate => diphosphate + cyclic pyranopterin phosphate  (system)
   Genes: YP_007784197.1

Genes: YP_007784832.1, YP_007784921.1, YP_007784195.1, YP_007784320.1, YP_007784326.1, YP_007784196.1, YP_007784321.1, YP_007784197.1